One subsystem of AGORA2 Enterococcus faecium 1231502, a genome-scale metabolic model of Enterococcus faecium 1231502, version 2.01: 22 reactions and 18 genes.

1. Carbamoyl-Phosphate Synthase (Glutamine-Hydrolysing), EC 6.3.5.5
   2 ATP + L-glutamine + H2O + Bicarbonate => 2 ADP + Carbamoyl phosphate + L-glutamate + 2 H+ + phosphate  (cytosol)
   Genes: 565657.5.256_1.peg or 565657.5.257_4.peg

2. aspartate carbamoyltransferase, EC 2.1.3.2
   L-aspartate + Carbamoyl phosphate => N-Carbamoyl-L-aspartate + H+ + phosphate  (cytosol)
   Genes: 565657.5.259_5.peg

3. Dihydroorotase, EC 3.5.2.3
   (S)-dihydroorotate + H2O <=> N-Carbamoyl-L-aspartate + H+  (cytosol)
   Genes: 565657.5.258_6.peg

4. CTP Synthase (Glutamine), EC 6.3.4.2
   ATP + L-glutamine + H2O + UTP => ADP + CTP + L-glutamate + 2 H+ + phosphate  (cytosol)
   Genes: 565657.5.1229_19.peg

5. Fumarate dependent DHORD, EC 1.3.98.1
   (S)-dihydroorotate + Fumarate => Orotate + Succinate  (cytosol)
   Genes: 565657.5.52_9.peg

6. Orotidine-5-phosphate pyrophosphate phosphoribosyltransferase, EC 2.4.2.10
   Orotate + 5-Phospho-alpha-D-ribose 1-diphosphate => Orotidine 5-phosphate + Diphosphate  (cytosol)
   Genes: 565657.5.252_13.peg

7. Orotidine-5-Phosphate Decarboxylase, EC 4.1.1.23
   H+ + Orotidine 5-phosphate => CO2 + UMP  (cytosol)
   Genes: 565657.5.253_14.peg

8. Uridine Kinase (ATP:Uridine), EC 2.7.1.213, 2.7.1.48
   ATP + Uridine => ADP + H+ + UMP  (cytosol)
   Genes: EFQG_RS09570 or udk

9. cytidine kinase (dCTP:Cytidine), EC 2.7.1.48
   Cytidine + dCTP => CMP + dCDP + H+  (cytosol)
   Genes: EFQG_RS09570

10. cytidine kinase (dUTP:Cytidine), EC 2.7.1.48
   Cytidine + dUTP => CMP + dUDP + H+  (cytosol)
   Genes: EFQG_RS09570

11. cytidine kinase (dATP:Cytidine), EC 2.7.1.48
   Cytidine + dATP => CMP + dADP + H+  (cytosol)
   Genes: EFQG_RS09570

12. cytidine kinase (dGTP:Cytidine), EC 2.7.1.48
   Cytidine + dGTP => CMP + dGDP + H+  (cytosol)
   Genes: EFQG_RS09570

13. cytidine kinase (dTTP:Cytidine), EC 2.7.1.48
   Cytidine + dTTP => CMP + dTDP + H+  (cytosol)
   Genes: EFQG_RS09570

14. uridine kinase (GTP:Uridine), EC 2.7.1.48
   GTP + Uridine => GDP + H+ + UMP  (cytosol)
   Genes: EFQG_RS09570 or udk

15. uridine kinase (ITP:Uridine), EC 2.7.1.48
   ITP(3-) + Uridine => H+ + IDP(3-) + UMP  (cytosol)
   Genes: EFQG_RS09570 or udk

16. uridine kinase (UTP:Uridine), EC 2.7.1.48
   Uridine + UTP => H+ + UDP + UMP  (cytosol)
   Genes: EFQG_RS09570

17. uridine kinase (dCTP:Uridine), EC 2.7.1.48
   dCTP + Uridine => dCDP + H+ + UMP  (cytosol)
   Genes: EFQG_RS09570

18. uridine kinase (dUTP:Uridine), EC 2.7.1.48
   dUTP + Uridine => dUDP + H+ + UMP  (cytosol)
   Genes: EFQG_RS09570

19. uridine kinase (dATP:Uridine), EC 2.7.1.48
   dATP + Uridine => dADP + H+ + UMP  (cytosol)
   Genes: EFQG_RS09570

20. uridine kinase (dGTP:Uridine), EC 2.7.1.48
   dGTP + Uridine => dGDP + H+ + UMP  (cytosol)
   Genes: EFQG_RS09570

21. uridine kinase (dTTP:Uridine), EC 2.7.1.48
   dTTP + Uridine => dTDP + H+ + UMP  (cytosol)
   Genes: EFQG_RS09570

22. yUMP synthetase, EC 4.2.1.70
   alpha-D-Ribose 5-phosphate + uracil <=> H2O + Pseudouridine 5-phosphate  (cytosol)
   Genes: ((EFQG_RS09210 or EFQG_RS09985) and EFQG_RS16805) or (unknown gene and EFQG_RS07145 and unknown gene and (EFQG_RS09560 or EFQG_RS18570) and unknown gene and (EFQG_RS08310 or E6A31_RS05080))

Subsystem: Pyrimidine synthesis